# Cardiolipin Biosynthesis CL(a-13:0/a-13:0/i-22:0/a-13:0)[rac] (SMP0541870)

Organism: Bos taurus
Category: Metabolite Pathway / Metabolic
Propagated by homology from SMP0356448

## Description
Cardiolipin (CL) is an important component of the inner mitochondrial membrane where it constitutes about 20% of the total lipid composition. It is essential for the optimal function of numerous enzymes that are involved in mitochondrial energy metabolism (Wikipedia). Cardiolipin biosynthesis occurs mainly in the mitochondria, but there also exists an alternative synthesis route for CDP-diacylglycerol that takes place in the endoplasmic reticulum. This second route may supplement this pathway. All membrane-localized enzymes are coloured dark green in the image. First, dihydroxyacetone phosphate (or glycerone phosphate) from glycolysis is used by the cytosolic enzyme glycerol-3-phosphate dehydrogenase [NAD(+)] to synthesize sn-glycerol 3-phosphate. Second, the mitochondrial outer membrane enzyme glycerol-3-phosphate acyltransferase esterifies an acyl-group to the sn-1 position of sn-glycerol 3-phosphate to form 1-acyl-sn-glycerol 3-phosphate (lysophosphatidic acid or LPA). Third, the enzyme 1-acyl-sn-glycerol-3-phosphate acyltransferase converts LPA into phosphatidic acid (PA or 1,2-diacyl-sn-glycerol 3-phosphate) by esterifying an acyl-group to the sn-2 position of the glycerol backbone. PA is then transferred to the inner mitochondrial membrane to continue cardiolipin synthesis. Fourth, magnesium-dependent phosphatidate cytidylyltransferase catalyzes the conversion of PA into CDP-diacylglycerol. Fifth, CDP-diacylglycerol--glycerol-3-phosphate 3-phosphatidyltransferase synthesizes phosphatidylglycerophosphate (PGP). Sixth, phosphatidylglycerophosphatase and protein-tyrosine phosphatase dephosphorylates PGP to form phosphatidylglycerol (PG). Last, cardiolipin synthase catalyzes the synthesis of cardiolipin by transferring a phosphatidyl group from a second CDP-diacylglycerol to PG. It requires a divalent metal cation cofactor.

## Reactions among these elements
1. Dihydroxyacetone phosphate + NADH => Glycerol 3-phosphate + NAD; catalyst: Glycerol-3-phosphate dehydrogenase [NAD(+)], cytoplasmic (GPD1)
2. Anteisotridecanoyl-CoA + Glycerol 3-phosphate => Coenzyme A + LysoPA(a-13:0/0:0); catalyst: Glycerol-3-phosphate acyltransferase
3. LysoPA(a-13:0/0:0) + Anteisotridecanoyl-CoA => PA(a-13:0/a-13:0) + Coenzyme A; catalyst: 1-Acyl-sn-glycerol-3-phosphate acyltransferase epsilon
4. Cytidine triphosphate + PA(a-13:0/a-13:0) => Pyrophosphate + CDP-DG(a-13:0/a-13:0); catalyst: Phosphatidate cytidylyltransferase 2
5. CDP-DG(a-13:0/a-13:0) + Glycerol 3-phosphate => PGP(a-13:0/a-13:0) + Cytidine monophosphate; catalyst: CDP-diacylglycerol--glycerol-3-phosphate 3-phosphatidyltransferase, mitochondrial

## Proteins
Glycerol-3-phosphate dehydrogenase [NAD(+)], cytoplasmic (GPD1, Q5EA88); Glycerol-3-phosphate dehydrogenase [NAD(+)], cytoplasmic (GPD1, Q2HJE6); Phosphatidate cytidylyltransferase 2 (CDS2, A0JNC1); CDP-diacylglycerol--glycerol-3-phosphate 3-phosphatidyltransferase, mitochondrial (PGS1, Q2KJ28); Glycerol-3-phosphate acyltransferase; 1-Acyl-sn-glycerol-3-phosphate acyltransferase epsilon; Phosphatidylglycerophosphatase and protein-tyrosine phosphatase 1; Cardiolipin synthase

## Genes in the diagram
GPAM, AGPAT4, PTPMT1, CRLS1

## Metabolites
Anteisotridecanoyl-CoA; CDP-DG(a-13:0/a-13:0); CDP-DG(i-22:0/a-13:0); Coenzyme A; Cytidine monophosphate; Cytidine triphosphate; Dihydroxyacetone phosphate; Glycerol 3-phosphate; Hydrogen Ion; LysoPA(a-13:0/0:0); NAD; NADH; PA(a-13:0/a-13:0); PG(16:0/16:0); PGP(a-13:0/a-13:0); Phosphate; Pyrophosphate; Water

## References
PMID 16305752, PMID 16276094, PMID 19393038